# Cardiolipin Biosynthesis CL(a-13:0/i-16:0/i-15:0/i-14:0)[rac] (SMP0567857)

Organism: Bos taurus
Category: Metabolite Pathway / Metabolic
Propagated by homology from SMP0440028

## Summary
Cardiolipin (CL) is an important component of the inner mitochondrial membrane where it constitutes about 20% of the total lipid composition. It is essential for the optimal function of numerous enzymes that are involved in mitochondrial energy metabolism (Wikipedia). Cardiolipin biosynthesis occurs mainly in the mitochondria, but there also exists an alternative synthesis route for CDP-diacylglycerol that takes place in the endoplasmic reticulum. This second route may supplement this pathway. All membrane-localized enzymes are coloured dark green in the image. First, dihydroxyacetone phosphate (or glycerone phosphate) from glycolysis is used by the cytosolic enzyme glycerol-3-phosphate dehydrogenase [NAD(+)] to synthesize sn-glycerol 3-phosphate. Second, the mitochondrial outer membrane enzyme glycerol-3-phosphate acyltransferase esterifies an acyl-group to the sn-1 position of sn-glycerol 3-phosphate to form 1-acyl-sn-glycerol 3-phosphate (lysophosphatidic acid or LPA). Third, the enzyme 1-acyl-sn-glycerol-3-phosphate acyltransferase converts LPA into phosphatidic acid (PA or 1,2-diacyl-sn-glycerol 3-phosphate) by esterifying an acyl-group to the sn-2 position of the glycerol backbone. PA is then transferred to the inner mitochondrial membrane to continue cardiolipin synthesis. Fourth, magnesium-dependent phosphatidate cytidylyltransferase catalyzes the conversion of PA into CDP-diacylglycerol. Fifth, CDP-diacylglycerol--glycerol-3-phosphate 3-phosphatidyltransferase synthesizes phosphatidylglycerophosphate (PGP). Sixth, phosphatidylglycerophosphatase and protein-tyrosine phosphatase dephosphorylates PGP to form phosphatidylglycerol (PG). Last, cardiolipin synthase catalyzes the synthesis of cardiolipin by transferring a phosphatidyl group from a second CDP-diacylglycerol to PG. It requires a divalent metal cation cofactor.

## Proteins
Glycerol-3-phosphate dehydrogenase [NAD(+)], cytoplasmic (GPD1, Q5EA88); Glycerol-3-phosphate dehydrogenase [NAD(+)], cytoplasmic (GPD1, Q2HJE6); Phosphatidate cytidylyltransferase 2 (CDS2, A0JNC1); CDP-diacylglycerol--glycerol-3-phosphate 3-phosphatidyltransferase, mitochondrial (PGS1, Q2KJ28); Glycerol-3-phosphate acyltransferase; 1-Acyl-sn-glycerol-3-phosphate acyltransferase epsilon; Phosphatidylglycerophosphatase and protein-tyrosine phosphatase 1; Cardiolipin synthase

## Genes in the diagram
GPAM, AGPAT4, PTPMT1, CRLS1

## Metabolites
Anteisotridecanoyl-CoA; CDP-DG(a-13:0/i-16:0); CDP-DG(i-15:0/i-14:0); Coenzyme A; Cytidine monophosphate; Cytidine triphosphate; Dihydroxyacetone phosphate; Glycerol 3-phosphate; Hydrogen Ion; Isohexadecanoyl-CoA; LysoPA(a-13:0/0:0); NAD; NADH; PA(a-13:0/i-16:0); PG(16:0/16:0); PGP(a-13:0/i-16:0); Phosphate; Pyrophosphate; Water

## Reactions among these elements
1. Dihydroxyacetone phosphate + NADH => Glycerol 3-phosphate + NAD; catalysed by Glycerol-3-phosphate dehydrogenase [NAD(+)], cytoplasmic (GPD1)
2. Anteisotridecanoyl-CoA + Glycerol 3-phosphate => Coenzyme A + LysoPA(a-13:0/0:0); catalysed by Glycerol-3-phosphate acyltransferase
3. LysoPA(a-13:0/0:0) + Isohexadecanoyl-CoA => PA(a-13:0/i-16:0) + Coenzyme A; catalysed by 1-Acyl-sn-glycerol-3-phosphate acyltransferase epsilon
4. Cytidine triphosphate + PA(a-13:0/i-16:0) => Pyrophosphate + CDP-DG(a-13:0/i-16:0); catalysed by Phosphatidate cytidylyltransferase 2
5. CDP-DG(a-13:0/i-16:0) + Glycerol 3-phosphate => PGP(a-13:0/i-16:0) + Cytidine monophosphate; catalysed by CDP-diacylglycerol--glycerol-3-phosphate 3-phosphatidyltransferase, mitochondrial

## References
PMID 16305752, PMID 16276094, PMID 19393038